One subsystem of Generated by homology with MetaCyc database (JunGeng/Microbiota-D3), a genome-scale metabolic model of Clostridium sp. HGF2: 4 reactions and 5 genes.

1. glucose-6-phosphate dehydrogenase;glucose-6-phosphate 1-dehydrogenase;NADP+-dependent glucose-6-phosphate dehydrogenase, EC 1.1.1.49
   D-glucose-6-phosphate + NADP+ => 6-phospho D-glucono-1,5-lactone + NADPH + H+  (system)
   Genes: WP_008817919.1

2. 6-phospho-3-hexuloisomerase, EC 5.3.1.27
   hexulose 6-phosphate <=> beta-D-fructofuranose 6-phosphate  (system)
   Genes: WP_002611097.1 or WP_008817000.1 or WP_009588802.1

3. phosphohexose isomerase;phosphoglucose isomerase;glucose-6-phosphate isomerase;Glucose-6-phosphate isomerase;glucose 6-phosphate isomerase, EC 5.3.1.9
   D-glucose-6-phosphate <=> beta-D-fructofuranose 6-phosphate  (system)
   Genes: WP_009588835.1

4. hexulose-6-phosphate synthase;3-hexulose-6-phosphate formaldehyde lyase, EC 4.1.2.43
   hexulose 6-phosphate <=> formaldehyde + D-ribulose 5-phosphate  (system)
   Genes: WP_002611097.1 or WP_008817000.1 or WP_009588802.1

Genes: WP_008817919.1, WP_002611097.1, WP_008817000.1, WP_009588802.1, WP_009588835.1

Subsystem: formaldehyde oxidation I